AGORA2 Staphylococcus aureus subsp aureus 21209: Propanoate metabolism
Organism: Staphylococcus aureus subsp aureus 21209
4 reactions and 6 genes.

- Acetoacetate + ATP + Coenzyme A -> Acetoacetyl-CoA + AMP + Diphosphate in the cytosol. Acetoacetyl Coenzyme A:Acetate Coa-Transferase (EC 6.2.1.16), encoded by unknown gene and (SA21209_RS09570 or SA21209_RS09830 or SA21209_RS05730).
- 2-Oxobutanoate + Coenzyme A -> Formate + Propanoyl-CoA in the cytosol. 2-Oxobutanoate formate lyase (EC 2.3.1.54), encoded by SA21209_RS09625.
- hydrogenphosphate + Propanoyl-CoA -> Coenzyme A + Propanoyl phosphate in the cytosol. Phosphate acetyltransferase (EC 2.3.1.8), encoded by SA21209_RS05665.
- ADP + Propanoyl phosphate <-> ATP + Propionate in the cytosol. Propionate kinase (EC 2.7.2.1), encoded by SA21209_RS03895.

Genes: SA21209_RS09570, SA21209_RS09830, SA21209_RS05730, SA21209_RS09625, SA21209_RS03895, SA21209_RS05665